A KEGG organism pathway
Organism: Methylocystis sp. MJC1 (Prokaryotes > Bacteria > Alphaproteobacteria > Methylocystis)
Derived from the reference map by orthology, which does not show that the pathway is active here.
Only part of this genome's gene assignments is listed here. (part 1 of 2)

Reaction sequence 1
1) Pyruvate <=> (S)-2-Acetolactate. (S)-2-Acetolactate + CO2 <=> 2 Pyruvate (R00226, EC 2.2.1.6). Catalysed by acetolactate synthase I/II/III large subunit: OGR47_06470, OGR47_18150; acetolactate synthase I/III small subunit: ilvN (OGR47_18145).
2) (S)-2-Acetolactate <=> 3-Hydroxy-3-methyl-2-oxobutanoic acid (R05071, EC 1.1.1.86). Catalysed by ketol-acid reductoisomerase: ilvC (OGR47_18135).
3) 3-Hydroxy-3-methyl-2-oxobutanoic acid <=> (R)-2,3-Dihydroxy-3-methylbutanoate. (R)-2,3-Dihydroxy-3-methylbutanoate + NADP+ <=> 3-Hydroxy-3-methyl-2-oxobutanoic acid + NADPH + H+ (R04440, EC 1.1.1.86). Catalysed by ketol-acid reductoisomerase: ilvC.
- Alternative to steps 2-3: (S)-2-Acetolactate => (R)-2,3-Dihydroxy-3-methylbutanoate. (R)-2,3-Dihydroxy-3-methylbutanoate + NADP+ <=> (S)-2-Acetolactate + NADPH + H+ (R04439, EC 1.1.1.86). Catalysed by ketol-acid reductoisomerase: ilvC.
4) (R)-2,3-Dihydroxy-3-methylbutanoate <=> 3-Methyl-2-oxobutanoic acid. (R)-2,3-Dihydroxy-3-methylbutanoate <=> 3-Methyl-2-oxobutanoic acid + H2O (R04441, EC 4.2.1.9). Catalysed by dihydroxy-acid dehydratase: ilvD (OGR47_09240).
5) 3-Methyl-2-oxobutanoic acid <=> L-Valine. L-Valine + 2-Oxoglutarate <=> 3-Methyl-2-oxobutanoic acid + L-Glutamate (R01214, EC 2.6.1.42). Catalysed by branched-chain amino acid aminotransferase: OGR47_06465, OGR47_09920.
6) New starting compound: 2-Oxobutanoate <=> (S)-2-Aceto-2-hydroxybutanoate. Pyruvate + 2-Oxobutanoate <=> (S)-2-Aceto-2-hydroxybutanoate + CO2 (R08648, EC 2.2.1.6). Catalysed by acetolactate synthase I/II/III large subunit: OGR47_06470, OGR47_18150; acetolactate synthase I/III small subunit: ilvN.
7) (S)-2-Aceto-2-hydroxybutanoate <=> (R)-3-Hydroxy-3-methyl-2-oxopentanoate (R05069, EC 1.1.1.86). Catalysed by ketol-acid reductoisomerase: ilvC.
8) (R)-3-Hydroxy-3-methyl-2-oxopentanoate <=> (R)-2,3-Dihydroxy-3-methylpentanoate. (R)-2,3-Dihydroxy-3-methylpentanoate + NADP+ <=> (R)-3-Hydroxy-3-methyl-2-oxopentanoate + NADPH + H+ (R05068, EC 1.1.1.86). Catalysed by ketol-acid reductoisomerase: ilvC.
9) (R)-2,3-Dihydroxy-3-methylpentanoate <=> (S)-3-Methyl-2-oxopentanoic acid. (R)-2,3-Dihydroxy-3-methylpentanoate <=> (S)-3-Methyl-2-oxopentanoic acid + H2O (R05070, EC 4.2.1.9). Catalysed by dihydroxy-acid dehydratase: ilvD.
10) (S)-3-Methyl-2-oxopentanoic acid <=> L-Isoleucine. L-Isoleucine + 2-Oxoglutarate <=> (S)-3-Methyl-2-oxopentanoic acid + L-Glutamate (R02199, EC 2.6.1.42). Catalysed by branched-chain amino acid aminotransferase: OGR47_06465, OGR47_09920.

Reaction sequence 2
1) 5-Phospho-alpha-D-ribose 1-diphosphate <=> 1-(5-Phospho-D-ribosyl)-ATP. 1-(5-Phospho-D-ribosyl)-ATP + Diphosphate <=> ATP + 5-Phospho-alpha-D-ribose 1-diphosphate (R01071, EC 2.4.2.17). Catalysed by ATP phosphoribosyltransferase: hisG (OGR47_03330).
2) 1-(5-Phospho-D-ribosyl)-ATP <=> Phosphoribosyl-AMP. 1-(5-Phospho-D-ribosyl)-ATP + H2O <=> Phosphoribosyl-AMP + Diphosphate (R04035, EC 3.6.1.31). Catalysed by phosphoribosyl-ATP pyrophosphohydrolase: OGR47_13785.
3) Phosphoribosyl-AMP <=> 5-(5-Phospho-D-ribosylaminoformimino)-1-(5-phosphoribosyl)-imidazole-4-carboxamide. Phosphoribosyl-AMP + H2O <=> 5-(5-Phospho-D-ribosylaminoformimino)-1-(5-phosphoribosyl)-imidazole-4-carboxamide (R04037, EC 3.5.4.19). Catalysed by phosphoribosyl-AMP cyclohydrolase: hisI (OGR47_09085).
4) 5-(5-Phospho-D-ribosylaminoformimino)-1-(5-phosphoribosyl)-imidazole-4-carboxamide <=> N-(5'-Phospho-D-1'-ribulosylformimino)-5-amino-1-(5''-phospho-D-ribosyl)-4-imidazolecarboxamide (R04640, EC 5.3.1.16). Catalysed by phosphoribosylformimino-5-aminoimidazole carboxamide ribotide isomerase: OGR47_00875, hisA (OGR47_13800).
5) N-(5'-Phospho-D-1'-ribulosylformimino)-5-amino-1-(5''-phospho-D-ribosyl)-4-imidazolecarboxamide <=> D-erythro-1-(Imidazol-4-yl)glycerol 3-phosphate. N-(5'-Phospho-D-1'-ribulosylformimino)-5-amino-1-(5''-phospho-D-ribosyl)-4-imidazolecarboxamide + L-Glutamine <=> D-erythro-1-(Imidazol-4-yl)glycerol 3-phosphate + 1-(5'-Phosphoribosyl)-5-amino-4-imidazolecarboxamide + L-Glutamate (R04558, EC 4.3.2.10). Catalysed by imidazole glycerol-phosphate synthase subunit HisF: hisF (OGR47_13790); imidazole glycerol-phosphate synthase subunit HisH: hisH (OGR47_13805).
6) D-erythro-1-(Imidazol-4-yl)glycerol 3-phosphate <=> 3-(Imidazol-4-yl)-2-oxopropyl phosphate. D-erythro-1-(Imidazol-4-yl)glycerol 3-phosphate <=> 3-(Imidazol-4-yl)-2-oxopropyl phosphate + H2O (R03457, EC 4.2.1.19). Catalysed by imidazoleglycerol-phosphate dehydratase: hisB (OGR47_13815).
7) 3-(Imidazol-4-yl)-2-oxopropyl phosphate <=> L-Histidinol phosphate. L-Histidinol phosphate + 2-Oxoglutarate <=> 3-(Imidazol-4-yl)-2-oxopropyl phosphate + L-Glutamate (R03243, EC 2.6.1.9). Catalysed by histidinol-phosphate aminotransferase: hisC (OGR47_14520).
8) L-Histidinol phosphate <=> L-Histidinol. L-Histidinol phosphate + H2O <=> L-Histidinol + Orthophosphate (R03013, EC 3.1.3.15). Catalysed by histidinol-phosphatase: hisN (OGR47_08480).
9) L-Histidinol <=> L-Histidinal. L-Histidinol + NAD+ <=> L-Histidinal + NADH + H+ (R03012, EC 1.1.1.23). Catalysed by histidinol dehydrogenase: hisD (OGR47_06400).
10) L-Histidinal <=> L-Histidine. L-Histidinal + H2O + NAD+ <=> L-Histidine + NADH + H+ (R01163, EC 1.1.1.23). Catalysed by histidinol dehydrogenase: hisD.

Reaction sequence 3
1) Phosphoenolpyruvate + D-Erythrose 4-phosphate <=> 2-Dehydro-3-deoxy-D-arabino-heptonate 7-phosphate. Phosphoenolpyruvate + D-Erythrose 4-phosphate + H2O <=> 2-Dehydro-3-deoxy-D-arabino-heptonate 7-phosphate + Orthophosphate (R01826, EC 2.5.1.54). Catalysed by 3-deoxy-7-phosphoheptulonate synthase: OGR47_15075.
2) 2-Dehydro-3-deoxy-D-arabino-heptonate 7-phosphate <=> 3-Dehydroquinate. 2-Dehydro-3-deoxy-D-arabino-heptonate 7-phosphate <=> 3-Dehydroquinate + Orthophosphate (R03083, EC 4.2.3.4). Catalysed by shikimate kinase / 3-dehydroquinate synthase: aroB (OGR47_18110).
3) 3-Dehydroquinate <=> 3-Dehydroshikimate. 3-Dehydroquinate <=> 3-Dehydroshikimate + H2O (R03084, EC 4.2.1.10). Catalysed by 3-dehydroquinate dehydratase II: aroQ (OGR47_07580).
4) 3-Dehydroshikimate <=> Shikimate. Shikimate + NADP+ <=> 3-Dehydroshikimate + NADPH + H+ (R02413, EC 1.1.1.25). Catalysed by shikimate dehydrogenase: OGR47_16725.
5) Shikimate <=> Shikimate 3-phosphate. ATP + Shikimate <=> ADP + Shikimate 3-phosphate (R02412, EC 2.7.1.71). Catalysed by shikimate kinase / 3-dehydroquinate synthase: aroB.
6) Shikimate 3-phosphate <=> 5-O-(1-Carboxyvinyl)-3-phosphoshikimate. Phosphoenolpyruvate + Shikimate 3-phosphate <=> Orthophosphate + 5-O-(1-Carboxyvinyl)-3-phosphoshikimate (R03460, EC 2.5.1.19). Catalysed by 3-phosphoshikimate 1-carboxyvinyltransferase: aroA (OGR47_12910).
7) 5-O-(1-Carboxyvinyl)-3-phosphoshikimate <=> Chorismate. 5-O-(1-Carboxyvinyl)-3-phosphoshikimate <=> Chorismate + Orthophosphate (R01714, EC 4.2.3.5). Catalysed by chorismate synthase: aroC (OGR47_06130).

Reaction sequence 4
1) Chorismate <=> Anthranilate. Chorismate + Ammonia <=> Anthranilate + Pyruvate + H2O (R00985, EC 4.1.3.27). Catalysed by anthranilate synthase component I: trpE (OGR47_08130); anthranilate synthase component II: OGR47_08070. Alternatively: Chorismate + L-Glutamine <=> Anthranilate + Pyruvate + L-Glutamate (R00986, EC 4.1.3.27). Catalysed by anthranilate synthase component I: trpE; anthranilate synthase component II: OGR47_08070.
2) Anthranilate <=> N-(5-Phospho-D-ribosyl)anthranilate. N-(5-Phospho-D-ribosyl)anthranilate + Diphosphate <=> Anthranilate + 5-Phospho-alpha-D-ribose 1-diphosphate (R01073, EC 2.4.2.18). Catalysed by anthranilate phosphoribosyltransferase: trpD (OGR47_08075).
3) N-(5-Phospho-D-ribosyl)anthranilate <=> 1-(2-Carboxyphenylamino)-1-deoxy-D-ribulose 5-phosphate (R03509, EC 5.3.1.24). Catalysed by phosphoribosylanthranilate isomerase: OGR47_00335.
4) 1-(2-Carboxyphenylamino)-1-deoxy-D-ribulose 5-phosphate <=> Indoleglycerol phosphate. 1-(2-Carboxyphenylamino)-1-deoxy-D-ribulose 5-phosphate <=> Indoleglycerol phosphate + CO2 + H2O (R03508, EC 4.1.1.48). Catalysed by indole-3-glycerol phosphate synthase: trpC (OGR47_08090).
5) Indoleglycerol phosphate <=> L-Tryptophan. L-Serine + Indoleglycerol phosphate <=> L-Tryptophan + D-Glyceraldehyde 3-phosphate + H2O (R02722, EC 4.2.1.20). Catalysed by tryptophan synthase alpha chain: trpA (OGR47_04660); tryptophan synthase beta chain: trpB (OGR47_00340).

Reaction sequence 5
1) L-Aspartate <=> 4-Phospho-L-aspartate. ATP + L-Aspartate <=> ADP + 4-Phospho-L-aspartate (R00480, EC 2.7.2.4). Catalysed by aspartate kinase: OGR47_09145.
2) 4-Phospho-L-aspartate <=> L-Aspartate 4-semialdehyde. L-Aspartate 4-semialdehyde + Orthophosphate + NADP+ <=> 4-Phospho-L-aspartate + NADPH + H+ (R02291, EC 1.2.1.11). Catalysed by aspartate-semialdehyde dehydrogenase: OGR47_08895.
3) L-Aspartate 4-semialdehyde <=> L-Homoserine. L-Homoserine + NAD+ <=> L-Aspartate 4-semialdehyde + NADH + H+ (R01773, EC 1.1.1.3). Catalysed by homoserine dehydrogenase: OGR47_12340. Alternatively: L-Homoserine + NADP+ <=> L-Aspartate 4-semialdehyde + NADPH + H+ (R01775, EC 1.1.1.3). Catalysed by homoserine dehydrogenase: OGR47_12340.
4) L-Homoserine <=> O-Phospho-L-homoserine. ATP + L-Homoserine <=> ADP + O-Phospho-L-homoserine (R01771, EC 2.7.1.39). Catalysed by homoserine kinase type II: thrB (OGR47_05470).
5) O-Phospho-L-homoserine <=> L-Threonine. O-Phospho-L-homoserine + H2O <=> L-Threonine + Orthophosphate (R01466, EC 4.2.3.1). Catalysed by threonine synthase: thrC (OGR47_03315).

Reaction sequence 6
1) Ammonia <=> L-Glutamine. ATP + L-Glutamate + Ammonia <=> ADP + Orthophosphate + L-Glutamine (R00253, EC 6.3.1.2). Catalysed by glutamine synthetase: glnA (OGR47_14490).
2) L-Glutamine <=> Carbamoyl phosphate. 2 ATP + L-Glutamine + HCO3- + H2O <=> 2 ADP + Orthophosphate + L-Glutamate + Carbamoyl phosphate (R00575, EC 6.3.5.5). Catalysed by carbamoyl-phosphate synthase large subunit: carB (OGR47_12390); carbamoyl-phosphate synthase small subunit: carA (OGR47_04960).
3) Carbamoyl phosphate <=> L-Citrulline. Carbamoyl phosphate + L-Ornithine <=> Orthophosphate + L-Citrulline (R01398, EC 2.1.3.3). Catalysed by ornithine carbamoyltransferase: argF (OGR47_00740).
4) L-Citrulline <=> N-(L-Arginino)succinate. ATP + L-Citrulline + L-Aspartate <=> AMP + Diphosphate + N-(L-Arginino)succinate (R01954, EC 6.3.4.5). Catalysed by argininosuccinate synthase: OGR47_03070.
5) N-(L-Arginino)succinate <=> L-Arginine. N-(L-Arginino)succinate <=> Fumarate + L-Arginine (R01086, EC 4.3.2.1). Catalysed by argininosuccinate lyase: argH (OGR47_00175).
6) L-Arginine <=> CO2 + Ammonia. L-Arginine + 2 H2O <=> L-Ornithine + CO2 + 2 Ammonia (R13308, EC 3.5.3.27). Catalysed by arginine dihydrolase: OGR47_00960.

Reaction sequence 7
1) 3-Methyl-2-oxobutanoic acid + Acetyl-CoA <=> alpha-Isopropylmalate. alpha-Isopropylmalate + CoA <=> Acetyl-CoA + 3-Methyl-2-oxobutanoic acid + H2O (R01213, EC 2.3.3.13). Catalysed by 2-isopropylmalate synthase: cimA (OGR47_07050), OGR47_16035.
2) alpha-Isopropylmalate <=> (2R,3S)-3-Isopropylmalate. alpha-Isopropylmalate <=> 2-Isopropylmaleate + H2O (R03968, EC 4.2.1.33). Catalysed by 3-isopropylmalate/(R)-2-methylmalate dehydratase large subunit: leuC (OGR47_10820); 3-isopropylmalate/(R)-2-methylmalate dehydratase small subunit: leuD (OGR47_00085). Then: (2R,3S)-3-Isopropylmalate <=> 2-Isopropylmaleate + H2O (R04001, EC 4.2.1.33). Catalysed by 3-isopropylmalate/(R)-2-methylmalate dehydratase large subunit: leuC; 3-isopropylmalate/(R)-2-methylmalate dehydratase small subunit: leuD.
3) (2R,3S)-3-Isopropylmalate => 4-Methyl-2-oxopentanoate. (2R,3S)-3-Isopropylmalate + NAD+ <=> (2S)-2-Isopropyl-3-oxosuccinate + NADH + H+ (R04426, EC 1.1.1.85). Catalysed by 3-isopropylmalate dehydrogenase: leuB (OGR47_16160). Then: 4-Methyl-2-oxopentanoate + CO2 <=> (2S)-2-Isopropyl-3-oxosuccinate (R01652). Non-enzymatic.

Reaction sequence 8
1) D-Glucose 1-phosphate <=> dTDP-glucose. dTTP + D-Glucose 1-phosphate <=> Diphosphate + dTDP-glucose (R02328, EC 2.7.7.24). Catalysed by glucose-1-phosphate thymidylyltransferase: rfbA (OGR47_01750).
2) dTDP-glucose <=> dTDP-4-oxo-6-deoxy-D-glucose. dTDP-glucose <=> dTDP-4-oxo-6-deoxy-D-glucose + H2O (R06513, EC 4.2.1.46). Catalysed by dTDP-glucose 4,6-dehydratase: rfbB (OGR47_01740).
3) dTDP-4-oxo-6-deoxy-D-glucose <=> dTDP-4-dehydro-beta-L-rhamnose (R06514, EC 5.1.3.13). Catalysed by dTDP-4-dehydrorhamnose 3,5-epimerase: rfbC (OGR47_01745), rfbC (OGR47_19395).
4) dTDP-4-dehydro-beta-L-rhamnose <=> dTDP-L-rhamnose. dTDP-L-rhamnose + NADP+ <=> dTDP-4-dehydro-beta-L-rhamnose + NADPH + H+ (R02777, EC 1.1.1.133). Catalysed by dTDP-4-dehydrorhamnose reductase: rfbD (OGR47_01410).

Reaction sequence 9
1) L-Serine <=> O-Acetyl-L-serine. L-Serine + Acetyl-CoA <=> O-Acetyl-L-serine + CoA (R00586, EC 2.3.1.30). Catalysed by serine O-acetyltransferase: cysE (OGR47_04745), cysE (OGR47_11005), cysE (OGR47_14040), OGR47_15840.
2) O-Acetyl-L-serine + Hydrogen sulfide <=> L-Cysteine. O-Acetyl-L-serine + Hydrogen sulfide <=> L-Cysteine + Acetate (R00897, EC 2.5.1.47). Catalysed by cysteine synthase: cysK (OGR47_08685), OGR47_09335, cysK (OGR47_15845).

Reaction sequence 10 (genes listed for only part of it)
1) GTP <=> 2,5-Diamino-6-(5-phospho-D-ribosylamino)pyrimidin-4(3H)-one. GTP + 4 H2O <=> Formate + 2,5-Diamino-6-(5-phospho-D-ribosylamino)pyrimidin-4(3H)-one + 2 Orthophosphate (R00425, EC 3.5.4.25). Catalysed by 3,4-dihydroxy 2-butanone 4-phosphate synthase / GTP cyclohydrolase II: ribB (OGR47_06105).
2) 2,5-Diamino-6-(5-phospho-D-ribosylamino)pyrimidin-4(3H)-one <=> 5-Amino-6-(5'-phosphoribosylamino)uracil. 2,5-Diamino-6-(5-phospho-D-ribosylamino)pyrimidin-4(3H)-one + H2O <=> 5-Amino-6-(5'-phosphoribosylamino)uracil + Ammonia (R03459, EC 3.5.4.26). Catalysed by diaminohydroxyphosphoribosylaminopyrimidine deaminase / 5-amino-6-(5-phosphoribosylamino)uracil reductase: ribD (OGR47_12150).
3) 5-Amino-6-(5'-phosphoribosylamino)uracil <=> 5-Amino-6-(5'-phospho-D-ribitylamino)uracil. 5-Amino-6-(5'-phospho-D-ribitylamino)uracil + NADP+ <=> 5-Amino-6-(5'-phosphoribosylamino)uracil + NADPH + H+ (R03458, EC 1.1.1.193). Catalysed by diaminohydroxyphosphoribosylaminopyrimidine deaminase / 5-amino-6-(5-phosphoribosylamino)uracil reductase: ribD.
4) 5-Amino-6-(5'-phospho-D-ribitylamino)uracil <=> 5-Amino-6-(1-D-ribitylamino)uracil. Reaction R07280.
5) New starting compound: D-Ribulose 5-phosphate <=> L-3,4-Dihydroxybutan-2-one 4-phosphate. D-Ribulose 5-phosphate <=> L-3,4-Dihydroxybutan-2-one 4-phosphate + Formate (R07281, EC 4.1.99.12). Catalysed by 3,4-dihydroxy 2-butanone 4-phosphate synthase / GTP cyclohydrolase II: ribB.
6) 5-Amino-6-(1-D-ribitylamino)uracil + L-3,4-Dihydroxybutan-2-one 4-phosphate <=> 6,7-Dimethyl-8-(D-ribityl)lumazine. 5-Amino-6-(1-D-ribitylamino)uracil + L-3,4-Dihydroxybutan-2-one 4-phosphate <=> 6,7-Dimethyl-8-(D-ribityl)lumazine + 2 H2O + Orthophosphate (R04457, EC 2.5.1.78). Catalysed by 6,7-dimethyl-8-ribityllumazine synthase: ribH (OGR47_06785).
7) 6,7-Dimethyl-8-(D-ribityl)lumazine <=> Riboflavin. 2 6,7-Dimethyl-8-(D-ribityl)lumazine <=> Riboflavin + 5-Amino-6-(1-D-ribitylamino)uracil (R00066, EC 2.5.1.9). Catalysed by riboflavin synthase: OGR47_12145.
8) Riboflavin <=> FMN. ATP + Riboflavin <=> ADP + FMN (R00549, EC 2.7.1.26). Catalysed by riboflavin kinase / FMN adenylyltransferase: OGR47_18615.
9) FMN <=> FAD. ATP + FMN <=> Diphosphate + FAD (R00161, EC 2.7.7.2). Catalysed by riboflavin kinase / FMN adenylyltransferase: OGR47_18615.

Reaction sequence 11 (genes listed for only part of it)
1) L-Glutamate <=> L-Glutamyl-tRNA(Glu). tRNA(Glu) + L-Glutamate + ATP <=> L-Glutamyl-tRNA(Glu) + Diphosphate + AMP (R05578, EC 6.1.1.17). Catalysed by glutamyl-tRNA synthetase: gltX (OGR47_11065), gltX (OGR47_15090).
2) L-Glutamyl-tRNA(Glu) <=> (S)-4-Amino-5-oxopentanoate. Reaction R04109.
3) (S)-4-Amino-5-oxopentanoate <=> 5-Aminolevulinate. Reaction R02272.
4) 5-Aminolevulinate <=> Porphobilinogen. 2 5-Aminolevulinate <=> Porphobilinogen + 2 H2O (R00036, EC 4.2.1.24). Catalysed by porphobilinogen synthase: hemB (OGR47_08415).
5) Porphobilinogen <=> Hydroxymethylbilane. 4 Porphobilinogen + H2O <=> Hydroxymethylbilane + 4 Ammonia (R00084, EC 2.5.1.61). Catalysed by hydroxymethylbilane synthase: hemC (OGR47_09630).
6) Hydroxymethylbilane <=> Uroporphyrinogen III. Hydroxymethylbilane <=> Uroporphyrinogen III + H2O (R03165, EC 4.2.1.75). Catalysed by uroporphyrinogen-III synthase: OGR47_09625.
7) Uroporphyrinogen III <=> Coproporphyrinogen III. Uroporphyrinogen III <=> Coproporphyrinogen III + 4 CO2 (R03197, EC 4.1.1.37). Catalysed by uroporphyrinogen decarboxylase: hemE (OGR47_18685).
8) Coproporphyrinogen III <=> Protoporphyrinogen IX. Coproporphyrinogen III + Oxygen <=> Protoporphyrinogen IX + 2 CO2 + 2 H2O (R03220, EC 1.3.3.3). Catalysed by coproporphyrinogen III oxidase: hemF (OGR47_12375). Alternatively: Coproporphyrinogen III + 2 S-Adenosyl-L-methionine <=> Protoporphyrinogen IX + 2 CO2 + 2 L-Methionine + 2 5'-Deoxyadenosine (R06895, EC 1.3.98.3). Catalysed by oxygen-independent coproporphyrinogen III oxidase: hemN (OGR47_12595).
9) Protoporphyrinogen IX => Protoporphyrin. Protoporphyrinogen IX + 3 Acceptor <=> Protoporphyrin + 3 Reduced acceptor (R12605, EC 1.3.99.-). Catalysed by protoporphyrinogen IX oxidase: hemJ (OGR47_18690).
10) Protoporphyrin <=> Heme. Protoporphyrin + Fe2+ <=> Heme + 2 H+ (R00310, EC 4.98.1.1). Catalysed by protoporphyrin/coproporphyrin ferrochelatase: hemH (OGR47_16695).

Reaction sequence 12 (genes listed for only part of it)
1) D-Glyceraldehyde 3-phosphate + Pyruvate <=> 1-Deoxy-D-xylulose 5-phosphate. Pyruvate + D-Glyceraldehyde 3-phosphate <=> 1-Deoxy-D-xylulose 5-phosphate + CO2 (R05636, EC 2.2.1.7). Catalysed by 1-deoxy-D-xylulose-5-phosphate synthase: dxs (OGR47_17890).
2) 1-Deoxy-D-xylulose 5-phosphate <=> 2-C-Methyl-D-erythritol 4-phosphate. 2-C-Methyl-D-erythritol 4-phosphate + NADP+ <=> 1-Deoxy-D-xylulose 5-phosphate + NADPH + H+ (R05688, EC 1.1.1.267). Catalysed by 1-deoxy-D-xylulose-5-phosphate reductoisomerase: dxr (OGR47_12735).
3) 2-C-Methyl-D-erythritol 4-phosphate <=> 4-(Cytidine 5'-diphospho)-2-C-methyl-D-erythritol. 2-C-Methyl-D-erythritol 4-phosphate + CTP <=> 4-(Cytidine 5'-diphospho)-2-C-methyl-D-erythritol + Diphosphate (R05633, EC 2.7.7.60). Catalysed by 2-C-methyl-D-erythritol 4-phosphate cytidylyltransferase / 2-C-methyl-D-erythritol 2,4-cyclodiphosphate synthase: OGR47_09775.
4) 4-(Cytidine 5'-diphospho)-2-C-methyl-D-erythritol <=> 2-Phospho-4-(cytidine 5'-diphospho)-2-C-methyl-D-erythritol. 4-(Cytidine 5'-diphospho)-2-C-methyl-D-erythritol + ATP <=> 2-Phospho-4-(cytidine 5'-diphospho)-2-C-methyl-D-erythritol + ADP (R05634, EC 2.7.1.148). Catalysed by 4-diphosphocytidyl-2-C-methyl-D-erythritol kinase: OGR47_07995.
5) 2-Phospho-4-(cytidine 5'-diphospho)-2-C-methyl-D-erythritol <=> 2-C-Methyl-D-erythritol 2,4-cyclodiphosphate. 2-Phospho-4-(cytidine 5'-diphospho)-2-C-methyl-D-erythritol <=> 2-C-Methyl-D-erythritol 2,4-cyclodiphosphate + CMP (R05637, EC 4.6.1.12). Catalysed by 2-C-methyl-D-erythritol 4-phosphate cytidylyltransferase / 2-C-methyl-D-erythritol 2,4-cyclodiphosphate synthase: OGR47_09775.
6) 2-C-Methyl-D-erythritol 2,4-cyclodiphosphate <=> 1-Hydroxy-2-methyl-2-butenyl 4-diphosphate. 2-C-Methyl-D-erythritol 2,4-cyclodiphosphate + 2 Reduced ferredoxin <=> 1-Hydroxy-2-methyl-2-butenyl 4-diphosphate + H2O + 2 Oxidized ferredoxin (R08689, EC 1.17.7.1). Catalysed by (E)-4-hydroxy-3-methylbut-2-enyl-diphosphate synthase: ispG (OGR47_18295). Alternatively: 1-Hydroxy-2-methyl-2-butenyl 4-diphosphate + H2O + Oxidized flavodoxin <=> 2-C-Methyl-D-erythritol 2,4-cyclodiphosphate + Reduced flavodoxin (R10859, EC 1.17.7.3). Catalysed by (E)-4-hydroxy-3-methylbut-2-enyl-diphosphate synthase: ispG.
7) 1-Hydroxy-2-methyl-2-butenyl 4-diphosphate <=> Isopentenyl diphosphate. 1-Hydroxy-2-methyl-2-butenyl 4-diphosphate + 2 Reduced ferredoxin + 2 H+ <=> Isopentenyl diphosphate + 2 Oxidized ferredoxin + H2O (R05884, EC 1.17.7.4). Catalysed by 4-hydroxy-3-methylbut-2-en-1-yl diphosphate reductase: ispH (OGR47_05465).
8) Isopentenyl diphosphate <=> Dimethylallyl diphosphate. Reaction R01123.

Reaction sequence 13 (genes listed for only part of it)
1) L-Aspartate <=> 4-Phospho-L-aspartate. Reaction R00480 (OGR47_09145), as in step 1 of reaction sequence 5.
2) 4-Phospho-L-aspartate <=> L-Aspartate 4-semialdehyde. Reaction R02291 (OGR47_08895), as in step 2 of reaction sequence 5.
3) L-Aspartate 4-semialdehyde <=> (2S,4S)-4-Hydroxy-2,3,4,5-tetrahydrodipicolinate. L-Aspartate 4-semialdehyde + Pyruvate <=> (2S,4S)-4-Hydroxy-2,3,4,5-tetrahydrodipicolinate + H2O (R10147, EC 4.3.3.7). Catalysed by 4-hydroxy-tetrahydrodipicolinate synthase: dapA (OGR47_13675).
4) (2S,4S)-4-Hydroxy-2,3,4,5-tetrahydrodipicolinate <=> 2,3,4,5-Tetrahydrodipicolinate. 2,3,4,5-Tetrahydrodipicolinate + NAD+ + H2O <=> (2S,4S)-4-Hydroxy-2,3,4,5-tetrahydrodipicolinate + NADH + H+ (R04198, EC 1.17.1.8). Catalysed by 4-hydroxy-tetrahydrodipicolinate reductase: dapB (OGR47_09580). Alternatively: 2,3,4,5-Tetrahydrodipicolinate + NADP+ + H2O <=> (2S,4S)-4-Hydroxy-2,3,4,5-tetrahydrodipicolinate + NADPH + H+ (R04199, EC 1.17.1.8). Catalysed by 4-hydroxy-tetrahydrodipicolinate reductase: dapB.
5) 2,3,4,5-Tetrahydrodipicolinate <=> LL-2,6-Diaminoheptanedioate. Reaction R07613.
6) LL-2,6-Diaminoheptanedioate <=> meso-2,6-Diaminoheptanedioate (R02735, EC 5.1.1.7). Catalysed by diaminopimelate epimerase: dapF (OGR47_04910).
7) meso-2,6-Diaminoheptanedioate <=> L-Lysine. meso-2,6-Diaminoheptanedioate <=> L-Lysine + CO2 (R00451, EC 4.1.1.20). Catalysed by diaminopimelate decarboxylase: lysA (OGR47_17910).

Reaction sequence 14 (genes listed for only part of it)
1) L-Glutamyl-tRNA(Glu) <=> (S)-4-Amino-5-oxopentanoate. Reaction R04109.
2) (S)-4-Amino-5-oxopentanoate <=> 5-Aminolevulinate. Reaction R02272.
3) 5-Aminolevulinate <=> Porphobilinogen. Reaction R00036 (hemB), as in step 4 of reaction sequence 11.
4) Porphobilinogen <=> Hydroxymethylbilane. Reaction R00084 (hemC), as in step 5 of reaction sequence 11.
5) Hydroxymethylbilane <=> Uroporphyrinogen III. Reaction R03165 (OGR47_09625), as in step 6 of reaction sequence 11.
6) Uroporphyrinogen III <=> Precorrin 2. 2 S-Adenosyl-L-methionine + Uroporphyrinogen III <=> 2 S-Adenosyl-L-homocysteine + Precorrin 2 (R03194, EC 2.1.1.107). Catalysed by uroporphyrin-III C-methyltransferase / precorrin-2 dehydrogenase / sirohydrochlorin ferrochelatase: cysG (OGR47_09615).
7) Precorrin 2 <=> Sirohydrochlorin. Precorrin 2 + NAD+ <=> Sirohydrochlorin + NADH + H+ (R03947, EC 1.3.1.76). Catalysed by uroporphyrin-III C-methyltransferase / precorrin-2 dehydrogenase / sirohydrochlorin ferrochelatase: cysG.
8) Sirohydrochlorin <=> Siroheme. Siroheme + 2 H+ <=> Fe2+ + Sirohydrochlorin (R02864, EC 4.99.1.4). Catalysed by uroporphyrin-III C-methyltransferase / precorrin-2 dehydrogenase / sirohydrochlorin ferrochelatase: cysG.

Reaction sequence 15 (genes listed for only part of it)
1) Chorismate <=> 4-Hydroxybenzoate. Reaction R01302.
2) 4-Hydroxybenzoate + all-trans-Polyprenyl diphosphate <=> 4-Hydroxy-3-polyprenylbenzoate. all-trans-Polyprenyl diphosphate + 4-Hydroxybenzoate <=> 4-Hydroxy-3-polyprenylbenzoate + Diphosphate (R05000, EC 2.5.1.39). Catalysed by 4-hydroxybenzoate polyprenyltransferase: ubiA (OGR47_05435).
3) 4-Hydroxy-3-polyprenylbenzoate <=> 2-Polyprenylphenol. Reaction R04985.
4) 2-Polyprenylphenol <=> 2-Polyprenyl-6-hydroxyphenol. Reaction R08768.
5) 2-Polyprenyl-6-hydroxyphenol <=> 2-Polyprenyl-6-methoxyphenol. 2-Polyprenyl-6-hydroxyphenol + S-Adenosyl-L-methionine <=> 2-Polyprenyl-6-methoxyphenol + S-Adenosyl-L-homocysteine (R08769, EC 2.1.1.222). Catalysed by 2-polyprenyl-6-hydroxyphenyl methylase / 3-demethylubiquinone-9 3-methyltransferase: ubiG (OGR47_09140).
6) 2-Polyprenyl-6-methoxyphenol <=> 2-Methoxy-6-all-trans-polyprenyl-1,4-benzoquinol. 2-Polyprenyl-6-methoxyphenol + Oxygen <=> 2-Methoxy-6-all-trans-polyprenyl-1,4-benzoquinol + H2O (R12658, EC 1.14.13.-). Catalysed by 2-octaprenyl-6-methoxyphenol hydroxylase: OGR47_05770.
7) 2-Methoxy-6-all-trans-polyprenyl-1,4-benzoquinol <=> 5-Methoxy-2-methyl-3-(all-trans-polyprenyl)benzene-1,4-diol. S-Adenosyl-L-methionine + 2-Methoxy-6-all-trans-polyprenyl-1,4-benzoquinol <=> S-Adenosyl-L-homocysteine + 5-Methoxy-2-methyl-3-(all-trans-polyprenyl)benzene-1,4-diol (R09737, EC 2.1.1.201). Catalysed by demethylmenaquinone methyltransferase / 2-methoxy-6-polyprenyl-1,4-benzoquinol methylase: ubiE (OGR47_02215).
8) 5-Methoxy-2-methyl-3-(all-trans-polyprenyl)benzene-1,4-diol <=> 3-Demethylubiquinol. Reaction R12067.
9) 3-Demethylubiquinol <=> Ubiquinol. S-Adenosyl-L-methionine + 3-Demethylubiquinol <=> S-Adenosyl-L-homocysteine + Ubiquinol (R12657, EC 2.1.1.64). Catalysed by 2-polyprenyl-6-hydroxyphenyl methylase / 3-demethylubiquinone-9 3-methyltransferase: ubiG.

Reaction sequence 16 (genes listed for only part of it)
1) Acetyl-CoA + Oxaloacetate <=> Citrate. Citrate + CoA <=> Acetyl-CoA + H2O + Oxaloacetate (R00351, EC 2.3.3.1). Catalysed by citrate synthase: OGR47_11060.
2) Citrate <=> cis-Aconitate. Citrate <=> cis-Aconitate + H2O (R01325, EC 4.2.1.3). Catalysed by aconitate hydratase A / 2-methylisocitrate dehydratase: acnA (OGR47_00220).
3) cis-Aconitate <=> Isocitrate. Isocitrate <=> cis-Aconitate + H2O (R01900, EC 4.2.1.3). Catalysed by aconitate hydratase A / 2-methylisocitrate dehydratase: acnA.
4) Isocitrate <=> Glyoxylate. Reaction R00479.
5) Acetyl-CoA + Glyoxylate => (S)-Malate. Reaction R00472 or R00473 then R10612.
6) (S)-Malate <=> Oxaloacetate. (S)-Malate + NAD+ <=> Oxaloacetate + NADH + H+ (R00342, EC 1.1.1.37). Catalysed by malate dehydrogenase: mdh (OGR47_04590).

Reaction sequence 17 (genes listed for only part of it)
1) D-Glucose 1-phosphate <=> ADP-glucose. ATP + D-Glucose 1-phosphate <=> Diphosphate + ADP-glucose (R00948, EC 2.7.7.27). Catalysed by glucose-1-phosphate adenylyltransferase: glgC (OGR47_00420).
2) ADP-glucose <=> Amylose. ADP-glucose + Amylose <=> ADP + Amylose (R02421, EC 2.4.1.21). Catalysed by starch synthase: glgA (OGR47_00425).
3) Amylose <=> Starch (R02110, EC 2.4.1.18). Catalysed by 1,4-alpha-glucan branching enzyme: glgB (OGR47_00415).
4) Starch <=> Maltodextrin. Starch + n H2O <=> (n+1) Maltodextrin (R11261, EC 3.2.1.68). Catalysed by isoamylase: glgX (OGR47_00430).
5) Maltodextrin <=> 1-alpha-D-[(1->4)-alpha-D-Glucosyl](n-1)-alpha-D-glucopyranoside. Reaction R01824.
6) 1-alpha-D-[(1->4)-alpha-D-Glucosyl](n-1)-alpha-D-glucopyranoside <=> alpha,alpha-Trehalose. Reaction R11256.

Reaction sequence 18 (genes listed for only part of it)
1) L-Valine <=> 3-Methyl-2-oxobutanoic acid. Reaction R01214 (OGR47_06465, OGR47_09920), as in step 5 of reaction sequence 1.
2) 3-Methyl-2-oxobutanoic acid <=> 2-Dehydropantoate. 5,10-Methylenetetrahydrofolate + 3-Methyl-2-oxobutanoic acid + H2O <=> Tetrahydrofolate + 2-Dehydropantoate (R01226, EC 2.1.2.11). Catalysed by 3-methyl-2-oxobutanoate hydroxymethyltransferase: panB (OGR47_16685).
3) 2-Dehydropantoate <=> (R)-Pantoate. Reaction R02472.
4) New starting compound: L-Aspartate <=> beta-Alanine. Reaction R00489.
5) (R)-Pantoate + beta-Alanine <=> Pantothenate. ATP + (R)-Pantoate + beta-Alanine <=> AMP + Diphosphate + Pantothenate (R02473, EC 6.3.2.1). Catalysed by pantoate--beta-alanine ligase: panC (OGR47_11420).

Reaction sequence 19 (genes listed for only part of it)
1) Dimethylallyl diphosphate + Isopentenyl diphosphate <=> Geranyl diphosphate. Dimethylallyl diphosphate + Isopentenyl diphosphate <=> Diphosphate + Geranyl diphosphate (R01658, EC 2.5.1.1). Catalysed by farnesyl diphosphate synthase: OGR47_04210.
2) Geranyl diphosphate + Isopentenyl diphosphate <=> trans,trans-Farnesyl diphosphate. Geranyl diphosphate + Isopentenyl diphosphate <=> Diphosphate + trans,trans-Farnesyl diphosphate (R02003, EC 2.5.1.10). Catalysed by farnesyl diphosphate synthase: OGR47_04210.
3) trans,trans-Farnesyl diphosphate + Isopentenyl diphosphate <=> Geranylgeranyl diphosphate. Reaction R02061.

Further reactions
- Geranylgeranyl diphosphate <=> Prephytoene diphosphate. 2 Geranylgeranyl diphosphate <=> Diphosphate + Prephytoene diphosphate (R02065, EC 2.5.1.32). Catalysed by 15-cis-phytoene synthase: OGR47_13015.
- Prephytoene diphosphate <=> 15-cis-Phytoene. Prephytoene diphosphate <=> Diphosphate + 15-cis-Phytoene (R04218, EC 2.5.1.32). Catalysed by 15-cis-phytoene synthase: OGR47_13015.
- Acetyl-CoA <=> Acetoacetyl-CoA. 2 Acetyl-CoA <=> CoA + Acetoacetyl-CoA (R00238, EC 2.3.1.9). Catalysed by acetyl-CoA C-acetyltransferase: OGR47_02935, OGR47_03770, OGR47_15665.
- Acetoacetyl-CoA + Acetyl-CoA <=> (S)-3-Hydroxy-3-methylglutaryl-CoA. (S)-3-Hydroxy-3-methylglutaryl-CoA + CoA <=> Acetyl-CoA + H2O + Acetoacetyl-CoA (R01978, EC 2.3.3.10). Catalysed by hydroxymethylglutaryl-CoA synthase: OGR47_04455.
- (5S,6S)-6-Amino-5-hydroxycyclohexa-1,3-diene-1-carboxylate <=> (1R,6S)-6-Amino-5-oxocyclohex-2-ene-1-carboxylate (R09707, EC 5.3.3.17). Catalysed by trans-2,3-dihydro-3-hydroxyanthranilate isomerase: OGR47_18120.
- 2-Phosphoglycolate <=> Glycolate. 2-Phosphoglycolate + H2O <=> Glycolate + Orthophosphate (R01334, EC 3.1.3.18). Catalysed by phosphoglycolate phosphatase: OGR47_15050.
- Glycolate + Oxygen <=> Glyoxylate + Hydrogen peroxide (R00475, EC 1.1.3.15). Catalysed by glycolate dehydrogenase FAD-linked subunit: OGR47_13860; glycolate dehydrogenase FAD-binding subunit: glcE (OGR47_13855); glycolate dehydrogenase iron-sulfur subunit: glcF (OGR47_13850).
- Glyoxylate + L-Glutamate <=> 2-Oxoglutarate + Glycine. Glycine + 2-Oxoglutarate <=> Glyoxylate + L-Glutamate (R00372, EC 2.6.1.44). Catalysed by alanine-glyoxylate transaminase / serine-glyoxylate transaminase / serine-pyruvate transaminase: OGR47_02485.
- Glycine <=> L-Serine. 5,10-Methylenetetrahydrofolate + Glycine + H2O <=> Tetrahydrofolate + L-Serine (R00945, EC 2.1.2.1). Catalysed by glycine hydroxymethyltransferase: OGR47_12160, OGR47_16935.
- L-Serine + Glyoxylate <=> Hydroxypyruvate + Glycine (R00588, EC 2.6.1.45). Catalysed by alanine-glyoxylate transaminase / serine-glyoxylate transaminase / serine-pyruvate transaminase: OGR47_02485.
- Hydroxypyruvate <=> D-Glycerate. D-Glycerate + NAD+ <=> Hydroxypyruvate + NADH + H+ (R01388, EC 1.1.1.26, 1.1.1.29). Catalysed by glyoxylate reductase: OGR47_00655; glycerate dehydrogenase: OGR47_02490.
- Glycine <=> Ammonia. Glycine + Tetrahydrofolate + NAD+ <=> 5,10-Methylenetetrahydrofolate + Ammonia + CO2 + NADH + H+ (R01221, EC 1.4.1.27). Catalysed by glycine cleavage system P protein (glycine dehydrogenase) subunit 1: gcvPA (OGR47_01015); glycine cleavage system P protein (glycine dehydrogenase) subunit 2: gcvPB (OGR47_01010); dihydrolipoyl dehydrogenase: lpdA (OGR47_05730), lpdA (OGR47_14750); glycine cleavage system T protein (aminomethyltransferase): gcvT (OGR47_01025); glycine cleavage system H protein: gcvH (OGR47_01020).
- Demethylmenaquinol <=> Menaquinol. Demethylmenaquinol + S-Adenosyl-L-methionine <=> Menaquinol + S-Adenosyl-L-homocysteine (R09736, EC 2.1.1.163). Catalysed by demethylmenaquinone methyltransferase / 2-methoxy-6-polyprenyl-1,4-benzoquinol methylase: ubiE.
- D-Fructose 6-phosphate <=> D-Mannose 6-phosphate. D-Mannose 6-phosphate <=> D-Fructose 6-phosphate (R00772, EC 5.3.1.8). Catalysed by mannose-1-phosphate guanylyltransferase / mannose-6-phosphate isomerase: OGR47_00330.
- D-Mannose 6-phosphate <=> D-Mannose 1-phosphate (R01818, EC 5.4.2.8). Catalysed by phosphomannomutase / phosphoglucomutase: OGR47_06545.
- D-Mannose 1-phosphate <=> GDP-mannose. GTP + D-Mannose 1-phosphate <=> Diphosphate + GDP-mannose (R00885, EC 2.7.7.13). Catalysed by mannose-1-phosphate guanylyltransferase / mannose-6-phosphate isomerase: OGR47_00330.
- Glycine <=> 5-Aminolevulinate. Succinyl-CoA + Glycine <=> 5-Aminolevulinate + CoA + CO2 (R00830, EC 2.3.1.37). Catalysed by 5-aminolevulinate synthase: hemA (OGR47_05255), hemA (OGR47_18550).
- Anthraniloyl-CoA <=> 2-Methylquinolin-4-ol. Anthraniloyl-CoA + 2 Malonyl-CoA <=> 2-Methylquinolin-4-ol + 3 CO2 + 3 CoA (R12049, EC 2.3.1.-). Catalysed by acyl carrier protein: OGR47_04420, OGR47_16775.
- Indoleglycerol phosphate <=> Indole. Indoleglycerol phosphate <=> Indole + D-Glyceraldehyde 3-phosphate (R02340, EC 4.2.1.20). Catalysed by tryptophan synthase alpha chain: trpA; tryptophan synthase beta chain: trpB.
- L-Methionine <=> S-Adenosyl-L-methionine. Orthophosphate + Diphosphate + S-Adenosyl-L-methionine <=> ATP + L-Methionine + H2O (R00177, EC 2.5.1.6). Catalysed by S-adenosylmethionine synthetase: metK (OGR47_06920), metK (OGR47_10055).
- L-Tryptophan <=> Tryptamine. L-Tryptophan <=> Tryptamine + CO2 (R00685, EC 4.1.1.105, 4.1.1.28). Catalysed by aromatic-L-amino-acid/L-tryptophan decarboxylase: OGR47_00700.
- 3,4-Dehydrorhodopin <=> Anhydrorhodovibrin. 3,4-Dehydrorhodopin + S-Adenosyl-L-methionine <=> Anhydrorhodovibrin + S-Adenosyl-L-homocysteine (R07521, EC 2.1.1.210). Catalysed by demethylspheroidene O-methyltransferase: OGR47_05150.
- Hydroxyspirilloxanthin <=> Spirilloxanthin. Hydroxyspirilloxanthin + S-Adenosyl-L-methionine <=> Spirilloxanthin + S-Adenosyl-L-homocysteine (R07524, EC 2.1.1.210). Catalysed by demethylspheroidene O-methyltransferase: OGR47_05150.
- 1'-Hydroxy-1',2'-dihydro-beta,psi-caroten-4'-one <=> Thiothece-474. 1'-Hydroxy-1',2'-dihydro-beta,psi-caroten-4'-one + S-Adenosyl-L-methionine <=> Thiothece-474 + S-Adenosyl-L-homocysteine (R12753, EC 2.1.1.210). Catalysed by demethylspheroidene O-methyltransferase: OGR47_05150.
- Prephenate <=> Phenylpyruvate. Prephenate <=> Phenylpyruvate + H2O + CO2 (R01373, EC 4.2.1.51). Catalysed by prephenate dehydratase: OGR47_06765.
- Phenylpyruvate <=> L-Phenylalanine. L-Phenylalanine + 2-Oxoglutarate <=> Phenylpyruvate + L-Glutamate (R00694, EC 2.6.1.1, 2.6.1.9). Catalysed by aspartate aminotransferase: OGR47_08310; histidinol-phosphate aminotransferase: hisC.
- L-Arogenate <=> L-Tyrosine. L-Arogenate + NAD+ <=> L-Tyrosine + CO2 + NADH + H+ (R00732, EC 1.3.1.43). Catalysed by cyclohexadieny/prephenate dehydrogenase: OGR47_14515.
- L-Arogenate <=> L-Phenylalanine. L-Arogenate <=> L-Phenylalanine + H2O + CO2 (R00691, EC 4.2.1.51). Catalysed by prephenate dehydratase: OGR47_06765.
- L-Glutamate + L-Cysteine => gamma-L-Glutamyl-L-cysteine. ATP + L-Glutamate + L-Cysteine <=> ADP + Orthophosphate + gamma-L-Glutamyl-L-cysteine (R00894, EC 6.3.2.2). Catalysed by glutamate---cysteine ligase: OGR47_05455.

This pathway is Biosynthesis of secondary metabolites - Methylocystis sp. MJC1.
KEGG pathway memc01110
Class: Pathway map
